One subsystem of Lactobacillus paraplantarum strain CRL 1905 (Tjmoutinho/Lactobacillus), a genome-scale metabolic model of Lactiplantibacillus paraplantarum: 9 reactions and 11 genes.
The model file names no subsystems; reactions are grouped by the subsystem or pathway that their identifiers have in BiGG, VMH, KEGG or MetaCyc, so a group may be only a fragment of its pathway.

- ATP + Mevalonic acid ⇌ ADP + H+ + 5-phosphomevalonate in the cytosol. ATP:(R)-mevalonate 5-phosphotransferase (EC 2.7.1.36), encoded by 60520_._4_._peg_._1166 or (60520_._4_._peg_._292 or 60520_._4_._peg_._494 or 60520_._4_._peg_._626).
- ATP + H+ + 5-phosphomevalonate ⇌ ADP + 5-diphosphomevalonate in the cytosol. ATP:(R)-5-phosphomevalonate phosphotransferase (EC 2.7.4.2), encoded by 60520_._4_._peg_._1168.
- ATP + 5-diphosphomevalonate → ADP + Phosphate + CO2 + Isopentenyldiphosphate in the cytosol. ATP:(R)-5-diphosphomevalonate carboxy-lyase (adding ATP; isopentenyl-diphosphate-forming) (EC 4.1.1.33), encoded by 60520_._4_._peg_._1167.
- Isopentenyldiphosphate ⇌ DMAPP in the cytosol. Isopentenyl-diphosphate delta3-delta2-isomerase (EC 5.3.3.2), encoded by 60520_._4_._peg_._1169.
- Isopentenyldiphosphate + DMAPP → PPi + H+ + Geranyldiphosphate in the cytosol. Dimethylallyl-diphosphate:isopentenyl-diphosphate (EC 2.5.1.1), encoded by 60520_._4_._peg_._1337.
- Isopentenyldiphosphate + Geranyldiphosphate → PPi + H+ + Farnesyldiphosphate in the cytosol. Geranyl-diphosphate:isopentenyl-diphosphate geranyltrans-transferase (EC 2.5.1.10), encoded by 60520_._4_._peg_._1337 or 60520_._4_._peg_._1337.
- 8 Isopentenyldiphosphate + Farnesyldiphosphate ⇌ 8 PPi + 8 H+ + Bactoprenyl diphosphate in the cytosol. Undecaprenyl diphosphate synthase (EC 2.5.1.31), encoded by 60520_._4_._peg_._1282.
- 3 Isopentenyldiphosphate + Farnesyldiphosphate → 3 PPi + 3 H+ + all-trans-Hexaprenyl diphosphate in the cytosol. (2E,6E)-farnesyl-diphosphate:isopentenyl-diphosphate farnesyltranstransferase (adding 3 isopentenyl units) (EC 2.5.1.83), no gene assigned.
- 2 NAD + CoA + Mevalonic acid ⇌ 2 NADH + 2 H+ + HMG-CoA in the cytosol. (R)-Mevalonate:NAD+ oxidoreductase (CoA-acetylating) (EC 1.1.1.88), encoded by 60520_._4_._peg_._1492 or 60520_._4_._peg_._920.

Genes: 60520_._4_._peg_._1169, 60520_._4_._peg_._1167, 60520_._4_._peg_._1166, 60520_._4_._peg_._292, 60520_._4_._peg_._494, 60520_._4_._peg_._626, 60520_._4_._peg_._1492, 60520_._4_._peg_._920, 60520_._4_._peg_._1337, 60520_._4_._peg_._1168, 60520_._4_._peg_._1282

Subsystem: Terpenoid backbone biosynthesis